AGORA2 Escherichia coli EC1863: CoA synthesis
Organism: Escherichia coli EC1863
13 reactions and 12 genes.

reaction | equation | compartment | EC | gene rule | PMID
r0578: ATP:Pantothenate 4-Phosphotransferase | ATP + pantetheine <=> ADP + H+ + Pantetheine 4-phosphate | cytosol | 2.7.1.33 | 1005548.3.4589_7.peg | -
PTPAT: Phosphopantetheine Adenylyltransferase (Ec 2.7.7.3) | ATP + H+ + Pantetheine 4-phosphate => Dephospho-CoA + Diphosphate | cytosol | - | 1005548.3.4171_15.peg | -
DPCOAK: Dephospho Coenzyme A Kinase | ATP + Dephospho-CoA => ADP + CoA + H+ | cytosol | 2.7.1.24 | 1005548.3.5137_12.peg | -
2DHPL: 2 dehydropantoate formaldehyde lyase 3 methyl 2 oxobutanoate forming | 2-Dehydropantoate <=> 3-methyl-2-oxobutanoate + formaldehyde | cytosol | - | ECEC1863_RS03220 | -
MOHMT: 3-methyl-2-oxobutanoate hydroxymethyltransferase | 3-methyl-2-oxobutanoate + H2O + 5,10-Methylenetetrahydrofolate => 2-Dehydropantoate + 5,6,7,8-Tetrahydrofolate | cytosol | 2.1.2.11 | 1005548.3.5170.peg | -
DPR: 2-dehydropantoate 2-reductase | 2-Dehydropantoate + H+ + NADPH => NADP+ + (R)-Pantoate | cytosol | 1.1.1.169 | 1005548.3.279.peg | -
PANTS: pantothenate synthase | beta-alanine + ATP + (R)-Pantoate => AMP + H+ + (R)-Pantothenate + Diphosphate | cytosol | 6.3.2.1 | 1005548.3.5169.peg | -
PNTK: Pantothenate Kinase | ATP + (R)-Pantothenate => D-4-Phosphopantothenate + ADP + H+ | cytosol | 2.7.1.33 | 1005548.3.4589_7.peg | -
PPNCL3: Phosphopantothenate-Cysteine Ligase | D-4-Phosphopantothenate + ATP + L-cysteine => N-((R)-4-Phosphopantothenoyl)-L-cysteine + AMP + H+ + Diphosphate | cytosol | 6.3.2.-, 6.3.2.5 | ECEC1863_RS05295 | -
PPCDC: Phosphopantothenoylcysteine Decarboxylase | N-((R)-4-Phosphopantothenoyl)-L-cysteine + H+ => CO2 + Pantetheine 4-phosphate | cytosol | 4.1.1.36 | 1005548.3.4176.peg | -
r0671: (R)-4-Phosphopantothenate:L-Cysteine Ligase Ec:6.3.2.5 | D-4-Phosphopantothenate + CTP + L-cysteine => N-((R)-4-Phosphopantothenoyl)-L-cysteine + CMP + H+ + Diphosphate | cytosol | 6.3.2.5 | 1005548.3.4176.peg | -
ACPS1: acyl-carrier protein synthase | apoprotein + CoA => acyl carrier protein + H+ + adenosine 3,5-bismonophosphate(4-) | cytosol | 2.7.8.7 | ECEC1863_RS20000 or ECEC1863_RS10480 | -
ACPpds: [acyl-carrier-protein] phosphodiesterase | acyl carrier protein + H2O => apoprotein + H+ + Pantetheine 4-phosphate | cytosol | 3.1.4.14 | ECEC1863_RS23565 | -

Genes: ECEC1863_RS03220, ECEC1863_RS20000, ECEC1863_RS10480, ECEC1863_RS23565, 1005548.3.5137_12.peg, 1005548.3.279.peg, 1005548.3.5170.peg, 1005548.3.5169.peg, 1005548.3.4589_7.peg, 1005548.3.4176.peg, ECEC1863_RS05295, 1005548.3.4171_15.peg